428_or_mb1_mdr_rdr_dp_mb2_lib_bz_fix (JorgeAEP/JorgeEspejel_MasterThesis): Inorganic Ion Transport and Metabolism
Organism: an organism or community that the file does not name
68 reactions and 73 genes.
The model file names no subsystems; reactions are grouped by the subsystem or pathway that their identifiers have in BiGG, VMH, KEGG or MetaCyc, so a group may be only a fragment of its pathway.

reaction | equation | compartment | EC | gene rule | PMID
Arsenate reductase | Arsenate + 2 Reduced glutathione + H+ → Arsenite + Oxidized glutathione + H2O | cytosol | 1.20.4.1 | IHNGAE_01031 | -
Copper (Cu+2) ABC transporter (periplasm) | ATP [cytosol] + Copper [cytosol] + H2O [cytosol] → ADP [cytosol] + Copper [periplasm] + H+ [cytosol] + Phosphate [cytosol] | several | 3.6.3.4 | IHNGAE_04667 | -
23dhbsz3  Fe III import | 2-3-dihydroxybenzoylserine trimer-Fe-III [extracellular space] + H+ [periplasm] → 2-3-dihydroxybenzoylserine trimer-Fe-III [periplasm] + H+ [cytosol] | several | - | (IHNGAE_02043 and IHNGAE_02526) or (IHNGAE_00416 and IHNGAE_02043 and IHNGAE_02526) | -
23dhbsz3 Fe III transport via ABC system periplasm | ATP [cytosol] + H2O [cytosol] + 2-3-dihydroxybenzoylserine trimer-Fe-III [periplasm] → ADP [cytosol] + H+ [cytosol] + Phosphate [cytosol] + 2-3-dihydroxybenzoylserine trimer-Fe-III [cytosol] | several | - | IHNGAE_01823 | -
Fe(III)-(2,3-dihydroxybenzoylserine)3 reductase via NADPH | 2 2-3-dihydroxybenzoylserine trimer-Fe-III + NADPH → 2 2-3-dihydroxybenzoylserine trimer + 2 Fe2+ + H+ + NADP+ | cytosol | - | IHNGAE_00705 | -
23DHBS polymer hydrolase | H2O + 2-3-dihydroxybenzoylserine trimer → 2,3-dihydroxybenzoylserine + 2-3-dihydroxybenzoylserine dimer + H+ | cytosol | - | - | -
23DHBS polymer hydrolase | 2-3-dihydroxybenzoylserine dimer + H2O → 2 H+ + 2 2,3-dihydroxybenzoylserine | cytosol | - | - | -
Iron (Fe+2) transport out via proton antiport (periplasm) | Fe2+ [cytosol] + H+ [periplasm] → Fe2+ [periplasm] + H+ [cytosol] | several | - | IHNGAE_01116 | -
Iron (II) transport via ABC system (periplasm) | ATP [cytosol] + Fe2+ [periplasm] + H2O [cytosol] → ADP [cytosol] + Fe2+ [cytosol] + H+ [cytosol] + Phosphate [cytosol] | several | - | IHNGAE_03721 or (IHNGAE_02509 and IHNGAE_02511) | -
Ferroxidase | 4 Fe2+ + 4 H+ + O2 → 4 Iron (Fe3+) + 2 H2O | cytosol | 1.16.3.1 | IHNGAE_05040 | -
Ferroxidase | 4 Fe2+ + 4 H+ + O2 → 4 Iron (Fe3+) + 2 H2O | periplasm | 1.16.3.1 | IHNGAE_02384 or IHNGAE_03790 | -
Iron (III) transport via ABC system (periplasm to cytoplasm) | ATP [cytosol] + Iron (Fe3+) [periplasm] + H2O [cytosol] → ADP [cytosol] + Iron (Fe3+) [cytosol] + H+ [cytosol] + Phosphate [cytosol] | several | 3.6.3.30 | IHNGAE_04079 or IHNGAE_04456 or (IHNGAE_03860 and IHNGAE_04456) or (IHNGAE_02606 and IHNGAE_04079 and IHNGAE_04455) | -
FMNH2-dependent monooxygenase | Reduced FMN + Isethionic acid + O2 → FMN + Glycolaldehyde + H+ + H2O + Sulfite | cytosol | 1.14.14.5 | IHNGAE_03411 or IHNGAE_03456 | -
FMNH2-dependent monooxygenase (methanesulfonate) | Reduced FMN + Methanesulfonate + O2 → Formaldehyde + FMN + H+ + H2O + Sulfite | cytosol | 1.14.14.34, 1.14.14.5 | IHNGAE_03456 | -
FMNH2-dependent monooxygenase (ethanesulfonate) | Ethanesulfonate + Reduced FMN + O2 → Acetaldehyde + FMN + H+ + H2O + Sulfite | cytosol | - | IHNGAE_03456 | -
FMNH2-dependent monooxygenase (butanesulfonate) | Butanesulfonate + Reduced FMN + O2 → Butanal + FMN + H+ + H2O + Sulfite | cytosol | 1.14.14.5 | IHNGAE_03456 | -
FMNH2-dependent monooxygenase (sulfoacetate) | Reduced FMN + O2 + Sulfoacetate → FMN + Glyoxylate + H+ + H2O + Sulfite | cytosol | - | IHNGAE_03456 | -
Ferric-dicitrate reductase via nadph | 2 Fe(III)dicitrate + NADPH → 4 Citrate + 2 Fe2+ + H+ + NADP+ | cytosol | - | IHNGAE_00705 | -
Iron transport from ferric-dicitrate via ABC system (periplasm) | ATP [cytosol] + Fe(III)dicitrate [periplasm] + H2O [cytosol] → ADP [cytosol] + 2 Citrate [cytosol] + Iron (Fe3+) [cytosol] + H+ [cytosol] + Phosphate [cytosol] | several | - | IHNGAE_02269 | -
Fe-enterobactin transport via ABC system (periplasm) | ATP [cytosol] + Fe-enterobactin [periplasm] + H2O [cytosol] → ADP [cytosol] + Fe-enterobactin [cytosol] + H+ [cytosol] + Phosphate [cytosol] | several | 3.6.3.34 | IHNGAE_01823 or IHNGAE_03077 | -
Fe-enterobactin reduction via nadph | 2 Fe-enterobactin + NADPH → 2 Enterochelin + 2 Fe2+ + H+ + NADP+ | cytosol | - | IHNGAE_00705 | -
Enterochelin transport (secretion periplasm) | Enterochelin [periplasm] + H+ [periplasm] → Enterochelin [extracellular space] + H+ [cytosol] | several | - | IHNGAE_02990 | -
Hydrogen sulfide oxidation | Hydrogen sulfide + 2 O2 → 2 H+ + Sulfate | cytosol | - | none (spontaneous) | -
Mercury (Hg+2) transport out via proton antiport (periplasm) | H+ [periplasm] + Mercury charged 2 [cytosol] → H+ [cytosol] + Mercury charged 2 [periplasm] | several | - | IHNGAE_01116 | -
Magnesium (+2) transport in via diffusion | Magnesium [periplasm] → Magnesium [cytosol] | several | - | IHNGAE_00040 or IHNGAE_04656 | -
Magnesium (Mg+2) ABC transporter (ubtake, periplasm) | ATP [cytosol] + H2O [cytosol] + Magnesium [periplasm] → ADP [cytosol] + H+ [cytosol] + Magnesium [cytosol] + Phosphate [cytosol] | several | 3.6.3.2 | IHNGAE_03498 | -
Molybdate transport via ABC system (periplasm) | ATP [cytosol] + H2O [cytosol] + Molybdate [periplasm] → ADP [cytosol] + H+ [cytosol] + Molybdate [cytosol] + Phosphate [cytosol] | several | 3.6.3.29 | IHNGAE_03461 or (IHNGAE_01861 and IHNGAE_01862 and IHNGAE_01863) or (IHNGAE_03354 and IHNGAE_03355 and IHNGAE_03356 and IHNGAE_03461) | -
Sodium transport out via proton antiport (cytoplasm to periplasm) | H+ [periplasm] + Sodium [cytosol] → H+ [cytosol] + Sodium [periplasm] | several | - | IHNGAE_04166 | -
Ammonia reversible transport (periplasm) | Ammonium [periplasm] ⇌ Ammonium [cytosol] | several | - | IHNGAE_00688 or IHNGAE_03961 (can also be spontaneous) | -
O2 transport via diffusion (periplasm) | O2 [periplasm] ⇌ O2 [cytosol] | several | - | none (spontaneous) | -
Phosphate reversible transport via symport (periplasm) | H+ [periplasm] + Phosphate [periplasm] → H+ [cytosol] + Phosphate [cytosol] | several | - | IHNGAE_04182 | -
Phosphate export via facillated diffusion (periplasm) | Phosphate [cytosol] → Phosphate [periplasm] | several | - | IHNGAE_04217 | -
Phosphate transport via ABC system (uptake, periplasm) | ATP [cytosol] + H2O [cytosol] + Phosphate [periplasm] → ADP [cytosol] + H+ [cytosol] + 2 Phosphate [cytosol] | several | 3.6.3.27 | IHNGAE_03602 and IHNGAE_03603 and IHNGAE_03604 and IHNGAE_03605 | -
Salmochelin s2 Fe III import | H+ [periplasm] + Salmochelin-S2-Fe-III [extracellular space] → H+ [cytosol] + Salmochelin-S2-Fe-III [periplasm] | several | - | IHNGAE_04983 | -
Salmochelin s2 Fe III transport via ABC system periplasm | ATP [cytosol] + H2O [cytosol] + Salmochelin-S2-Fe-III [periplasm] → ADP [cytosol] + H+ [cytosol] + Phosphate [cytosol] + Salmochelin-S2-Fe-III [cytosol] | several | - | IHNGAE_01823 or IHNGAE_03077 | -
Salmochelin s2 Fe III reduction and offloading | FADH2 + 2 Salmochelin-S2-Fe-III → FAD + 2 Fe2+ + 2 H+ + 2 Salmochelin-S2 | cytosol | - | - | -
Salmochelin s2 hydrolase | H2O + Salmochelin-S2 → Salmochelin-S1 + Salmochelin-SX + H+ | cytosol | - | - | -
Salmochelin s1 hydrolase | H2O + Salmochelin-S1 → 2,3-dihydroxybenzoylserine + Salmochelin-SX + 2 H+ | cytosol | - | - | -
Salmochelin s4 fe3 hydrolase | H2O + Salmochelin-S4-Fe-III → Salmochelin-S2-Fe-III | periplasm | - | IHNGAE_00732 | -
Salmochelin S4 Fe III transport via ABC system periplasm | ATP [cytosol] + H2O [cytosol] + Salmochelin-S4-Fe-III [periplasm] → ADP [cytosol] + H+ [cytosol] + Phosphate [cytosol] + Salmochelin-S4-Fe-III [cytosol] | several | - | IHNGAE_01823 or IHNGAE_03077 | -
Salmochelin S4 Fe III reduction Fe III unloading | FADH2 + 2 Salmochelin-S4-Fe-III → FAD + 2 Fe2+ + 2 H+ + 2 Salmochelin-S4 | cytosol | - | - | -
Salmochelin s4 hydrolase | H2O + Salmochelin-S4 → Salmochelin-S2 | periplasm | - | IHNGAE_00732 | -
Salmochelin s2 secretion | Salmochelin-S2 [periplasm] → Salmochelin-S2 [extracellular space] | several | - | - | -
Selenite transport via diffusion, cytosol | Selenite [extracellular space] ⇌ Selenite [cytosol] | several | - | - | -
Selenatenate transport via ABC system (periplasm) | ATP [cytosol] + H2O [cytosol] + Selenate [periplasm] → ADP [cytosol] + H+ [cytosol] + Phosphate [cytosol] + Selenate [cytosol] | several | - | IHNGAE_01661 or IHNGAE_03461 or (IHNGAE_03354 and IHNGAE_03355) or (IHNGAE_03354 and IHNGAE_03357) or (IHNGAE_01140 and IHNGAE_03452 and IHNGAE_03459) | -
Selenate reductase | Menaquinol 8 + Selenate → H2O + Menaquinone 8 + Selenite | cytosol | - | IHNGAE_04294 | -
SELt | Selenate [extracellular space] ⇌ Selenate [cytosol] | several | - | - | -
Selenite ABC transporter (periplasm) | ATP [cytosol] + H2O [cytosol] + Selenite [periplasm] → ADP [cytosol] + H+ [cytosol] + Phosphate [cytosol] + Selenite [cytosol] | several | - | IHNGAE_03461 | -
Sulfate transport via ABC system (periplasm) | ATP [cytosol] + H2O [cytosol] + Sulfate [periplasm] → ADP [cytosol] + H+ [cytosol] + Phosphate [cytosol] + Sulfate [cytosol] | several | 3.6.3.25 | IHNGAE_03461 or IHNGAE_04079 or (IHNGAE_03354 and IHNGAE_03355) or (IHNGAE_03354 and IHNGAE_03355 and IHNGAE_03357) or (IHNGAE_03354 and IHNGAE_03355 and IHNGAE_03356 and IHNGAE_03461) | -
Thiosulfate transport via ABC system (periplasm) | ATP [cytosol] + H2O [cytosol] + Thiosulfate [periplasm] → ADP [cytosol] + H+ [cytosol] + Phosphate [cytosol] + Thiosulfate [cytosol] | several | 3.6.3.25 | IHNGAE_03461 or (IHNGAE_03354 and IHNGAE_03355) or (IHNGAE_03354 and IHNGAE_03355 and IHNGAE_03357) or (IHNGAE_03354 and IHNGAE_03355 and IHNGAE_03356 and IHNGAE_03461) | -
Cadmium (Cd+2) transport out via proton antiport (periplasm) | Cadmium [cytosol] + H+ [periplasm] → Cadmium [periplasm] + H+ [cytosol] | several | - | IHNGAE_01116 or IHNGAE_02395 | -
Cadmium (+2) transport in via permease (no H+) | Cadmium [periplasm] → Cadmium [cytosol] | several | - | - | -
Cobalt (Co+2) ABC transporter (periplasm) | ATP [cytosol] + Co2+ [cytosol] + H2O [cytosol] → ADP [cytosol] + Co2+ [periplasm] + H+ [cytosol] + Phosphate [cytosol] | several | - | IHNGAE_03077 | -
Cobalt transport in via permease (no H+) | Co2+ [periplasm] → Co2+ [cytosol] | several | - | IHNGAE_00040 or IHNGAE_04656 | -
Cobalt (Co+2) transport out via proton antiport (periplasm) | Co2+ [cytosol] + H+ [periplasm] → Co2+ [periplasm] + H+ [cytosol] | several | - | IHNGAE_01116 or IHNGAE_02395 | -
Cobalt II transport via ABC system periplasm I | ATP [cytosol] + Co2+ [periplasm] + H2O [cytosol] → ADP [cytosol] + Co2+ [cytosol] + H+ [cytosol] + Phosphate [cytosol] | several | - | IHNGAE_03077 | -
Potassium ABC transporter (periplasm) | ATP [cytosol] + H2O [cytosol] + Potassium [periplasm] → ADP [cytosol] + H+ [cytosol] + Potassium [cytosol] + Phosphate [cytosol] | several | 3.6.3.10, 3.6.3.12 | IHNGAE_04650 or (IHNGAE_04652 and IHNGAE_04653) or (IHNGAE_04651 and IHNGAE_04652 and IHNGAE_04653) | -
Potassium transport out via proton antiport (periplasm) | H+ [periplasm] + Potassium [cytosol] → H+ [cytosol] + Potassium [periplasm] | several | - | IHNGAE_00354 or IHNGAE_02369 or IHNGAE_04166 or IHNGAE_04402 or (IHNGAE_02622 and IHNGAE_02623 and IHNGAE_02624 and IHNGAE_02625 and IHNGAE_02627 and IHNGAE_02628) | -
Potassium transport in via proton symport (periplasm) | H+ [periplasm] + Potassium [periplasm] → H+ [cytosol] + Potassium [cytosol] | several | - | IHNGAE_00008 or IHNGAE_00011 or (IHNGAE_00010 and IHNGAE_00011) | -
Manganese (Mn+2) transport out via proton antiport (periplasm) | H+ [periplasm] + Manganese [cytosol] → H+ [cytosol] + Manganese [periplasm] | several | - | IHNGAE_01116 or IHNGAE_02395 | -
Manganese Mn2 transport via ABC system periplasm | ATP [cytosol] + H2O [cytosol] + Manganese [periplasm] → ADP [cytosol] + H+ [cytosol] + Manganese [cytosol] + Phosphate [cytosol] | several | 3.6.3.35 | IHNGAE_02509 or IHNGAE_02511 or (IHNGAE_02509 and IHNGAE_02511) | -
Nickle (Ni+2) transport out via proton antiport (periplasm) | H+ [periplasm] + Nickel [cytosol] → H+ [cytosol] + Nickel [periplasm] | several | - | IHNGAE_01116 or IHNGAE_02395 | -
Nickel (+2) transport in via permease (no H+) | Nickel [periplasm] → Nickel [cytosol] | several | - | IHNGAE_00040 or IHNGAE_04656 | -
Nickel transport via ABC system (uptake, periplasm) | ATP [cytosol] + H2O [cytosol] + Nickel [periplasm] → ADP [cytosol] + H+ [cytosol] + Nickel [cytosol] + Phosphate [cytosol] | several | 3.6.3.24 | IHNGAE_00143 or IHNGAE_01823 or IHNGAE_03077 or (IHNGAE_00143 and IHNGAE_00321) | -
Nitrite transport in via proton symport, reversible (periplasm) | H+ [periplasm] + Nitrite [periplasm] → H+ [cytosol] + Nitrite [cytosol] | several | - | IHNGAE_01951 | -
Nitrate transport in via nitrite antiport (periplasm) | Nitrite [cytosol] + Nitrate [periplasm] → Nitrite [periplasm] + Nitrate [cytosol] | several | - | IHNGAE_00972 | -
Zinc (Zn+2) transport out via proton antiport (periplasm) | H+ [periplasm] + Zinc [cytosol] → H+ [cytosol] + Zinc [periplasm] | several | - | IHNGAE_01116 or IHNGAE_02395 | -
Zinc (Zn+2) transport via ABC system (periplasm) | ATP [cytosol] + H2O [cytosol] + Zinc [periplasm] → ADP [cytosol] + H+ [cytosol] + Phosphate [cytosol] + Zinc [cytosol] | several | 3.6.3.5 | IHNGAE_02509 or IHNGAE_03077 or IHNGAE_04820 | -